A KEGG organism pathway
Organism: Bacterium AB1 (Prokaryotes > Bacteria > unclassified Bacteria)
Derived from the reference map by orthology, which does not show that the pathway is active here.
Only part of this genome's gene assignments is listed here.

Reactions:
- L-Glutamate <=> L-Glutamyl-tRNA(Glu). tRNA(Glu) + L-Glutamate + ATP <=> L-Glutamyl-tRNA(Glu) + Diphosphate + AMP (R05578, EC 6.1.1.17). Catalysed by glutamyl-tRNA synthetase: gltX (AB837_00193).
- Glycine <=> L-Serine. 5,10-Methylenetetrahydrofolate + Glycine + H2O <=> Tetrahydrofolate + L-Serine (R00945, EC 2.1.2.1). Catalysed by glycine hydroxymethyltransferase: glyA (AB837_00229).
- AMP <=> ADP. ATP + AMP <=> 2 ADP (R00127, EC 2.7.4.3). Catalysed by adenylate kinase: adk (AB837_00145).

This pathway is Biosynthesis of secondary metabolites - Bacterium AB1.
KEGG pathway baab01110
Class: Pathway map
